One subsystem of 1120941.3 (emmamglass/ProbioticsAndWomensHealth), a genome-scale metabolic model of Actinomyces dentalis DSM 19115: 38 reactions.
The model file names no subsystems; reactions are grouped by the subsystem or pathway that their identifiers have in BiGG, VMH, KEGG or MetaCyc, so a group may be only a fragment of its pathway.

1. Light_rxn_1
   2 NADPH [cytosol] + O2 [cytosol] + 14 H+ [cytosol] -> 2 H2O [extracellular] + 12 H+ [extracellular] + 2 NADP [cytosol]

2. calcium efflux  via ABC system, EC 3.6.3.-, 3.6.3.8, 7.2.2.h
   Ca2+ [extracellular] + H2O [extracellular] + ATP [cytosol] <-> Ca2+ [cytosol] + ADP [cytosol] + Phosphate [cytosol] + H+ [cytosol]

3. magnesium transport in/out via permease (no H+), EC 1.A.35.-.-
   Mg [extracellular] <-> Mg [cytosol]

4. ATP phosphohydrolase (polar-amino-acid-importing), EC 3.6.3.21
   H2O [extracellular] + ATP [cytosol] + L-Tyrosine [extracellular] -> ADP [cytosol] + Phosphate [cytosol] + H+ [cytosol] + L-Tyrosine [cytosol]

5. Pyridoxine active transporter
   Pyridoxol [extracellular] + H2O [cytosol] + ATP [cytosol] -> ADP [cytosol] + Phosphate [cytosol] + H+ [cytosol] + Pyridoxol [cytosol]

6. Oxaloacetate Decarboxylase (na pump)
   Oxaloacetate [extracellular] + 2 Na+ [extracellular] + H+ [extracellular] <-> CO2 [cytosol] + Pyruvate [cytosol] + 2 Na+ [cytosol]

7. Nonpolar-Amino-Acid-Transporting Atpase, EC 3.6.3.22
   L-Valine [extracellular] + H2O [extracellular] + ATP [cytosol] -> ADP [cytosol] + Phosphate [cytosol] + H+ [cytosol] + L-Valine [cytosol]

8. Thiamine Transport Via Abc System, EC 7.6.2.p
   Thiamin [extracellular] + H2O [extracellular] + ATP [cytosol] -> ADP [cytosol] + Phosphate [cytosol] + H+ [cytosol] + Thiamin [cytosol]

9. Rxnbwi-115367.Ce
   Co2+ [extracellular] + H2O [extracellular] + ATP [cytosol] <-> ADP [cytosol] + Phosphate [cytosol] + H+ [cytosol] + Co2+ [cytosol]

10. Nonpolar-Amino-Acid-Transporting Atpase, EC 3.6.3.22
   L-Tryptophan [extracellular] + H2O [extracellular] + ATP [cytosol] -> ADP [cytosol] + Phosphate [cytosol] + L-Tryptophan [cytosol] + H+ [cytosol]

11. Cotransport of L-leucine and H+
   2 L-Leucine [extracellular] + 2 H+ [extracellular] <-> 2 H+ [cytosol] + 2 L-Leucine [cytosol]

12. TRANS-RXN-227.cm
   Citrulline [extracellular] <-> Citrulline [cytosol]

13. Chloride/Proton Antiport
   2 Cl- [extracellular] + H+ [extracellular] <-> H+ [cytosol] + 2 Cl- [cytosol]

14. Trans-Rxnavi-26458.Ce.Brachyexp.Adenosine_Adenosine
   Adenosine [extracellular] <-> Adenosine [cytosol]

15. Folate Transport Via Proton Simport
   Folate [extracellular] + H+ [extracellular] <-> H+ [cytosol] + Folate [cytosol]

16. Light_rxn_2
   3 Phosphate [extracellular] + 3 ADP [cytosol] + 14 H+ [extracellular] <-> 3 H2O [cytosol] + 3 ATP [cytosol] + 11 H+ [cytosol]

17. Nicotinamide Transport
   Nicotinamide [extracellular] <-> Nicotinamide [cytosol]

18. Cotransport of L-cysteine and H+
   2 H+ [extracellular] + 2 L-Cysteine [extracellular] <-> 2 H+ [cytosol] + 2 L-Cysteine [cytosol]

19. Cotransport of L-histidine and H+
   2 H+ [extracellular] + 2 L-Histidine [extracellular] <-> 2 H+ [cytosol] + 2 L-Histidine [cytosol]

20. Biotin ABC transporter
   BIOT [extracellular] + H2O [extracellular] + ATP [cytosol] -> ADP [cytosol] + Phosphate [cytosol] + H+ [cytosol] + BIOT [cytosol]

21. manganese transport in via permease (no H+)
   Mn2+ [extracellular] <-> Mn2+ [cytosol]

22. Trans-Rxnavi-26458.Ce.Brachyexp.Deoxyuridine_Deoxyuridine
   Deoxyuridine [extracellular] <-> Deoxyuridine [cytosol]

23. JM_Cre_733
   Citrate [extracellular] + Oxaloacetate [extracellular] + H+ [extracellular] <-> Oxaloacetate [cytosol] + H+ [cytosol] + Citrate [cytosol]

24. Riboflavin Transport In Via Proton Symport
   H+ [extracellular] + Riboflavin [extracellular] <-> H+ [cytosol] + Riboflavin [cytosol]

25. L-proline transport via diffusion (extracellular to periplasm)
   L-Proline [extracellular] <-> L-Proline [cytosol]

26. Cotransport of L-phenylalanine and H+
   2 L-Phenylalanine [extracellular] + 2 H+ [extracellular] <-> 2 L-Phenylalanine [cytosol] + 2 H+ [cytosol]

27. Cotransport of L-methionine and H+
   2 L-Methionine [extracellular] + 2 H+ [extracellular] <-> 2 L-Methionine [cytosol] + 2 H+ [cytosol]

28. Nonpolar-Amino-Acid-Transporting Atpase, EC 3.6.3.22
   L-Proline [extracellular] + H2O [extracellular] + ATP [cytosol] -> ADP [cytosol] + Phosphate [cytosol] + H+ [cytosol] + L-Proline [cytosol]

29. Trans-Rxnbwi-115362.Ce.Maizeexp.Asn_Asn
   L-Asparagine [extracellular] <-> L-Asparagine [cytosol]

30. Cotransport of L-glycine and H+
   2 Glycine [extracellular] + 2 H+ [extracellular] <-> 2 Glycine [cytosol] + 2 H+ [cytosol]

31. aspartate-glutamate peroxisomal shuttle
   L-Glutamate [extracellular] + L-Aspartate [extracellular] <-> L-Glutamate [cytosol] + L-Aspartate [cytosol]

32. Trans-Rxnbwi-115637.Ce.Maizeexp.Thr_Thr
   H+ [extracellular] + L-Threonine [extracellular] <-> H+ [cytosol] + L-Threonine [cytosol]

33. Cotransport of L-alanine and H+
   2 L-Alanine [extracellular] + 2 H+ [extracellular] <-> 2 L-Alanine [cytosol] + 2 H+ [cytosol]

34. Trans-Rxnbwi-115637.Ce.Maizeexp.Ile_Ile
   H+ [extracellular] + L-Isoleucine [extracellular] <-> H+ [cytosol] + L-Isoleucine [cytosol]

35. Cotransport of L-serine and H+
   2 L-Serine [extracellular] + 2 H+ [extracellular] <-> 2 L-Serine [cytosol] + 2 H+ [cytosol]

36. sodium independent glutamine/arginine exchange
   L-Arginine [extracellular] + L-Glutamine [extracellular] <-> L-Arginine [cytosol] + L-Glutamine [cytosol]

37. L-lysine transport via diffusion (extracellular to periplasm)
   L-Lysine [extracellular] <-> L-Lysine [cytosol]

38. D-Glucose Transport Via Pep:Pyr Pts
   D-Glucose [extracellular] + Phosphoenolpyruvate [cytosol] -> Pyruvate [cytosol] + D-glucose-6-phosphate [cytosol]

Subsystem: Transport